A KEGG organism pathway
Organism: Chlamydia trachomatis A/7249 (Prokaryotes > Bacteria > Chlamydiota > Chlamydia)
Derived from the reference map by orthology, which does not show that the pathway is active here.

## Reaction sequence 1
Step 1: 2-Oxoglutarate + Enzyme N6-(lipoyl)lysine => [Dihydrolipoyllysine-residue succinyltransferase] S-succinyldihydrolipoyllysine. 2-Oxoglutarate + Thiamin diphosphate <=> 3-Carboxy-1-hydroxypropyl-ThPP + CO2 (R00621, EC 1.2.4.2). Catalysed by 2-oxoglutarate dehydrogenase E1 component: A7249_00056. Then: 3-Carboxy-1-hydroxypropyl-ThPP + Enzyme N6-(lipoyl)lysine <=> [Dihydrolipoyllysine-residue succinyltransferase] S-succinyldihydrolipoyllysine + Thiamin diphosphate (R03316, EC 1.2.4.2). Catalysed by 2-oxoglutarate dehydrogenase E1 component: A7249_00056. Alternatively: 2-Oxoglutarate + Enzyme N6-(lipoyl)lysine <=> [Dihydrolipoyllysine-residue succinyltransferase] S-succinyldihydrolipoyllysine + CO2 (R01700, EC 1.2.4.2). Catalysed by 2-oxoglutarate dehydrogenase E1 component: A7249_00056.
Step 2: [Dihydrolipoyllysine-residue succinyltransferase] S-succinyldihydrolipoyllysine <=> Succinyl-CoA + Enzyme N6-(dihydrolipoyl)lysine. Succinyl-CoA + Enzyme N6-(dihydrolipoyl)lysine <=> CoA + [Dihydrolipoyllysine-residue succinyltransferase] S-succinyldihydrolipoyllysine (R02570, EC 2.3.1.61). Catalysed by 2-oxoglutarate dehydrogenase E2 component (dihydrolipoamide succinyltransferase): A7249_00427, A7249_00057.
Step 3: Enzyme N6-(dihydrolipoyl)lysine <=> Enzyme N6-(lipoyl)lysine. Enzyme N6-(dihydrolipoyl)lysine + NAD+ <=> Enzyme N6-(lipoyl)lysine + NADH + H+ (R07618, EC 1.8.1.4). Catalysed by dihydrolipoyl dehydrogenase: A7249_00597.
Step 4: Succinyl-CoA <=> Succinate. ATP + Succinate + CoA <=> ADP + Orthophosphate + Succinyl-CoA (R00405, EC 6.2.1.5). Catalysed by succinyl-CoA synthetase alpha subunit: A7249_00885; succinyl-CoA synthetase beta subunit: A7249_00884.
Step 5: Succinate <=> Fumarate. Quinone + Succinate <=> Hydroquinone + Fumarate (R02164, EC 1.3.5.1). Catalysed by succinate dehydrogenase flavoprotein subunit: A7249_00633; succinate dehydrogenase iron-sulfur subunit: A7249_00631; succinate dehydrogenase cytochrome b subunit: A7249_00634.
Step 6: Fumarate <=> (S)-Malate. (S)-Malate <=> Fumarate + H2O (R01082, EC 4.2.1.2). Catalysed by fumarate hydratase, class II: A7249_00920.
Step 7: (S)-Malate <=> Oxaloacetate. (S)-Malate + NAD+ <=> Oxaloacetate + NADH + H+ (R00342, EC 1.1.1.37). Catalysed by malate dehydrogenase: A7249_00402.

## Reaction sequence 2
Step 1: Pyruvate + Thiamin diphosphate => 2-(alpha-Hydroxyethyl)thiamine diphosphate. Pyruvate + Thiamin diphosphate <=> 2-(alpha-Hydroxyethyl)thiamine diphosphate + CO2 (R00014, EC 1.2.4.1). Catalysed by pyruvate dehydrogenase E1 component subunit alpha: A7249_00261; pyruvate dehydrogenase E1 component subunit beta: A7249_00262.
Step 2: 2-(alpha-Hydroxyethyl)thiamine diphosphate + Enzyme N6-(lipoyl)lysine <=> [Dihydrolipoyllysine-residue acetyltransferase] S-acetyldihydrolipoyllysine + Thiamin diphosphate (R03270, EC 1.2.4.1). Catalysed by pyruvate dehydrogenase E1 component subunit alpha: A7249_00261; pyruvate dehydrogenase E1 component subunit beta: A7249_00262.
Step 3: [Dihydrolipoyllysine-residue acetyltransferase] S-acetyldihydrolipoyllysine <=> Acetyl-CoA + Enzyme N6-(dihydrolipoyl)lysine. Acetyl-CoA + Enzyme N6-(dihydrolipoyl)lysine <=> CoA + [Dihydrolipoyllysine-residue acetyltransferase] S-acetyldihydrolipoyllysine (R02569, EC 2.3.1.12). Catalysed by pyruvate dehydrogenase E2 component (dihydrolipoyllysine-residue acetyltransferase): A7249_00263.
Alternative to steps 1-3: Pyruvate => Acetyl-CoA. Pyruvate + CoA + NAD+ <=> Acetyl-CoA + CO2 + NADH + H+ (R00209, EC 1.2.1.104). Catalysed by pyruvate dehydrogenase E1 component subunit alpha: A7249_00261; pyruvate dehydrogenase E1 component subunit beta: A7249_00262; dihydrolipoyl dehydrogenase: A7249_00597; pyruvate dehydrogenase E2 component (dihydrolipoyllysine-residue acetyltransferase): A7249_00263.
Step 4: Enzyme N6-(dihydrolipoyl)lysine <=> Enzyme N6-(lipoyl)lysine. Reaction R07618 (A7249_00597), as in step 3 of reaction sequence 1.

## Further reactions
Oxaloacetate => Phosphoenolpyruvate. GTP + Oxaloacetate <=> GDP + Phosphoenolpyruvate + CO2 (R00431, EC 4.1.1.32). Catalysed by phosphoenolpyruvate carboxykinase (GTP): A7249_00762.
Oxaloacetate => Phosphoenolpyruvate. ITP + Oxaloacetate <=> IDP + Phosphoenolpyruvate + CO2 (R00726, EC 4.1.1.32). Catalysed by phosphoenolpyruvate carboxykinase (GTP): A7249_00762.

The pathway described above: Citrate cycle (TCA cycle) - Chlamydia trachomatis A/7249
KEGG pathway ctrz00020
Class: Metabolism > Carbohydrate metabolism

The citrate cycle (TCA cycle, Krebs cycle) is an important aerobic pathway for the final steps of the oxidation of carbohydrates and fatty acids. The cycle starts with acetyl-CoA, the activated form of acetate, derived from glycolysis and pyruvate oxidation for carbohydrates and from beta oxidation of fatty acids. The two-carbon acetyl group in acetyl-CoA is transferred to the four-carbon compound of oxaloacetate to form the six-carbon compound of citrate. In a series of reactions two carbons in citrate are oxidized to CO2 and the reaction pathway supplies NADH for use in the oxidative phosphorylation and other metabolic processes. The pathway also supplies important precursor metabolites including 2-oxoglutarate. At the end of the cycle the remaining four-carbon part is transformed back to oxaloacetate. According to the genome sequence data, many organisms seem to lack genes for the full cycle, but contain genes for specific segments.

## Modules complete in this genome
Citrate cycle, second carbon oxidation, 2-oxoglutarate => oxaloacetate (M00011)
Pyruvate oxidation, pyruvate => acetyl-CoA (M00307)
